Citrate cycle (TCA cycle) in Porphyromonas gingivalis A7A1-28
Subsystem of 1403338.3 (emmamglass/PATHGENN), a genome-scale metabolic model of Porphyromonas gingivalis A7A1-28. It holds 4 reactions and 7 genes.
The model file names no subsystems; reactions are grouped by the subsystem or pathway that their identifiers have in BiGG, VMH, KEGG or MetaCyc, so a group may be only a fragment of its pathway.
Gene identifiers with a prefix, such as crx:CRECT_0496, appear to be sequence matches in KEGG and can belong to other species.

reaction | equation | compartment | EC | gene rule | PMID
rxn28116_c: Pyruvic Carboxylase | H2CO3 + ATP + Pyruvate => Oxaloacetate + ADP + Phosphate + H+ | cytosol | 6.4.1.1 | crx:CRECT_0496 or pgi:PG_0249 | -
rxn34245_c: Malate Dehydrogenase (Nad) | NAD + L-Malate <=> NADH + Oxaloacetate + H+ | cytosol | 1.1.1.299, 1.1.1.37 | pgn:PGN_1880 | -
rxn30643_c: Complex_II | Succinate + Q <=> QH2 + Fumarate | cytosol | 1.3.5.1 | pgi:PG_1614 or pgn:PGN_0497 or pgi:PG_1616 | -
rxn33856_c: Fumarate Hydratase | L-Malate <=> H2O + Fumarate | cytosol | 4.2.1.2 | pgn:PGN_0893 | -

Genes: crx:CRECT_0496, pgi:PG_0249, pgi:PG_1614, pgn:PGN_0497, pgi:PG_1616, pgn:PGN_0893, pgn:PGN_1880